Monobactam biosynthesis - Sphingomonas sp. NIBR02145
KEGG pathway spnb00261
Organism: Sphingomonas sp. NIBR02145 (Prokaryotes > Bacteria > Alphaproteobacteria > Sphingomonas)
Genes are placed on KEGG's reference pathway by orthology. The organism may not use every step.
Only part of this genome's gene assignments is listed here.
Class: Metabolism > Biosynthesis of other secondary metabolites

## Reactions
* L-Aspartate => 4-Phospho-L-aspartate. ATP + L-Aspartate <=> ADP + 4-Phospho-L-aspartate (R00480, EC 2.7.2.4). Catalysed by aspartate kinase: O3305_14820.
* Sulfate => Adenylyl sulfate. ATP + Sulfate <=> Diphosphate + Adenylyl sulfate (R00529, EC 2.7.7.4). Catalysed by bifunctional enzyme CysN/CysC: cysN (O3305_22805); sulfate adenylyltransferase subunit 2: cysD (O3305_22810).
* (2S,4S)-4-Hydroxy-2,3,4,5-tetrahydrodipicolinate => 2,3,4,5-Tetrahydrodipicolinate. 2,3,4,5-Tetrahydrodipicolinate + NAD+ + H2O <=> (2S,4S)-4-Hydroxy-2,3,4,5-tetrahydrodipicolinate + NADH + H+ (R04198, EC 1.17.1.8). Catalysed by 4-hydroxy-tetrahydrodipicolinate reductase: dapB (O3305_16410).
* (2S,4S)-4-Hydroxy-2,3,4,5-tetrahydrodipicolinate => 2,3,4,5-Tetrahydrodipicolinate. 2,3,4,5-Tetrahydrodipicolinate + NADP+ + H2O <=> (2S,4S)-4-Hydroxy-2,3,4,5-tetrahydrodipicolinate + NADPH + H+ (R04199, EC 1.17.1.8). Catalysed by 4-hydroxy-tetrahydrodipicolinate reductase: dapB.

## Other genes on the map
* O3305_02000: aspartate-semialdehyde dehydrogenase [K00133; EC 1.2.1.11]
